Clostridioides difficile 630_GCF_000009205.2.seed (wupeng1998/PEAR): D-Glutamine and D-glutamate metabolism
Organism: Clostridioides difficile 630
3 reactions and 3 genes.
The model file names no subsystems; reactions are grouped by the subsystem or pathway that their identifiers have in BiGG, VMH, KEGG or MetaCyc, so a group may be only a fragment of its pathway.

1. UDP-N-acetylmuramate:L-alanine ligase (ADP-forming), EC 6.3.2.8
   ATP + L-Alanine + UDP-MurNAc -> ADP + Phosphate + H+ + UDP-N-acetylmuramoyl-L-alanine  (cytosol)
   Genes: murC

2. UDP-N-acetylmuramoyl-L-alanine:D-glutamate ligase(ADP-forming), EC 6.3.2.9
   ATP + D-Glutamate + UDP-N-acetylmuramoyl-L-alanine -> ADP + Phosphate + H+ + UDP-N-acetylmuramoyl-L-alanyl-D-glutamate  (cytosol)
   Genes: WP_004454967.1

3. glutamate racemase, EC 5.1.1.3
   L-Glutamate <-> D-Glutamate  (cytosol)
   Genes: murI

Genes: murC, WP_004454967.1, murI